filtered-Reactions.tbl (DriesClose/Validation-PaRMMoSaHN): histamine degradation
Organism: an organism or community that the file does not name
23 reactions and 2 genes.

1. 2,5-dioxopentanoate:NADP+ 5-oxidoreductase (rxn00196_c0), EC 1.2.1.3, 1.1.1.70
   H2O + NADP + 2,5-Dioxopentanoate ⇌ 2 H+ + 2-Oxoglutarate + NADPH  (cytosol)
   Genes: BCPNCO_18690 or BCPNCO_19415

2. Acetaldehyde:NAD+ oxidoreductase (rxn00506_c0), EC 1.2.1.3, 1.1.1.70
   H2O + NAD + Acetaldehyde → 2 H+ + NADH + Acetate  (cytosol)
   Genes: BCPNCO_18690 or BCPNCO_19415

3. 3-aminopropanal:NAD+ oxidoreductase (rxn00653_c0), EC 1.2.1.3, 1.1.1.70
   2 H+ + NADH + beta-Alanine ⇌ H2O + NAD + 3-Aminopropanal  (cytosol)
   Genes: BCPNCO_18690 or BCPNCO_19415

4. D-Glyceraldehyde:NAD+ oxidoreductase (rxn01286_c0), EC 1.2.1.3, 1.1.1.70
   H2O + NAD + D-Glyceraldehyde → 2 H+ + NADH + Glycerate  (cytosol)
   Genes: BCPNCO_18690 or BCPNCO_19415

5. 4-Aminobutyraldehyde:NAD+ oxidoreductase (rxn01459_c0), EC 1.2.1.3, 1.1.1.70
   H2O + NADP + 4-Aminobutanal → 2 H+ + NADPH + GABA  (cytosol)
   Genes: BCPNCO_18690 or BCPNCO_19415

6. 4-aminobutanal:NAD+ 1-oxidoreductase (rxn01851_c0), EC 1.2.1.3, 1.1.1.70
   H2O + NAD + 4-Aminobutanal → 2 H+ + NADH + GABA  (cytosol)
   Genes: BCPNCO_18690 or BCPNCO_19415

7. Indole-3-acetaldehyde:NAD+ oxidoreductase (rxn01937_c0), EC 1.2.1.3, 1.1.1.70
   H2O + NAD + Indoleacetaldehyde ⇌ 2 H+ + NADH + Indoleacetate  (cytosol)
   Genes: BCPNCO_18690 or BCPNCO_19415

8. 2-Propyn-1-al:NAD+ oxidoreductase (rxn02106_c0), EC 1.2.1.3, 1.1.1.70
   H2O + NAD + 2-Propyn-1-al ⇌ 2 H+ + NADH + Propynoate  (cytosol)
   Genes: BCPNCO_18690 or BCPNCO_19415

9. D-Glucuronolactone:NAD+ oxidoreductase (rxn02122_c0), EC 1.2.1.3, 1.1.1.70
   2 H2O + NAD + Glucurone → 3 H+ + NADH + D-Glucarate  (cytosol)
   Genes: BCPNCO_18690 or BCPNCO_19415

10. 4-Trimethylammoniobutanal:NAD+ 1-oxidoreductase (rxn02350_c0), EC 1.2.1.3, 1.1.1.70
   H2O + NAD + 4-Trimethylammoniobutanal ⇌ 2 H+ + NADH + gamma-butyrobetaine  (cytosol)
   Genes: BCPNCO_18690 or BCPNCO_19415

11. 3,4-Dihydroxyphenylacetaldehyde:NAD+ oxidoreductase (rxn02364_c0), EC 1.2.1.3, 1.1.1.70
   H2O + NAD + Protocatechuatealdehyde ⇌ 2 H+ + NADH + Homoprotocatechuate  (cytosol)
   Genes: BCPNCO_18690 or BCPNCO_19415

12. (S)-Methylmalonate semialdehyde:NAD+ oxidoreductase (rxn02729_c0), EC 1.2.1.3, 1.1.1.70
   H2O + NAD + 3-Oxo-2-methylpropanoate ⇌ 2 H+ + NADH + Methylmalonate  (cytosol)
   Genes: BCPNCO_18690 or BCPNCO_19415

13. Imidazole acetaldehyde:NAD+ oxidoreductase (rxn02853_c0), EC 1.2.1.3, 1.1.1.70
   H2O + NAD + Imidazole acetaldehyde ⇌ 2 H+ + NADH + 4-Imidazoleacetate  (cytosol)
   Genes: BCPNCO_18690 or BCPNCO_19415

14. 3alpha,7alpha-Dihydroxy-5beta-cholestan-26-al:NAD+ oxidoreductase (rxn03106_c0), EC 1.2.1.3, 1.1.1.70
   H2O + NAD + 3alpha,7alpha-Dihydroxy-5beta-cholestan-26-al ⇌ 2 H+ + NADH + 3alpha,7alpha-Dihydroxy-5beta-cholestanate  (cytosol)
   Genes: BCPNCO_18690 or BCPNCO_19415

15. 3,4-Dihydroxymandelaldehyde:NAD+ oxidoreductase (rxn03335_c0), EC 1.2.1.3, 1.1.1.70
   H2O + NAD + 3,4-Dihydroxymandelaldehyde ⇌ 2 H+ + NADH + Dihydroxymandelic acid  (cytosol)
   Genes: BCPNCO_18690 or BCPNCO_19415

16. 3-Methoxy-4-hydroxyphenylglycolaldehyde:NAD+ oxidoreductase (rxn03343_c0), EC 1.2.1.3, 1.1.1.70
   H2O + NAD + 3-Methoxy-4-hydroxyphenylglycolaldehyde ⇌ 2 H+ + NADH + Vanillylmandelic acid  (cytosol)
   Genes: BCPNCO_18690 or BCPNCO_19415

17. 5-Hydroxyindoleacetaldehyde:NAD+ oxidoreductase (rxn03354_c0), EC 1.2.1.3, 1.1.1.70
   H2O + NAD + 5-Hydroxyindoleacetaldehyde ⇌ 2 H+ + NADH + 5-Hydroxyindoleacetate  (cytosol)
   Genes: BCPNCO_18690 or BCPNCO_19415

18. N4-Acetylaminobutanal:NAD+ oxidoreductase (rxn03423_c0), EC 1.2.1.3, 1.1.1.70
   H2O + NAD + N4-Acetylaminobutanal ⇌ 2 H+ + NADH + 4-Acetamidobutanoate  (cytosol)
   Genes: BCPNCO_18690 or BCPNCO_19415

19. Chloroacetaldehyde:NAD+ oxidoreductase (rxn03598_c0), EC 1.2.1.3, 1.1.1.70
   H2O + NAD + 2-Chloroethanal ⇌ 2 H+ + NADH + Chloroacetic acid  (cytosol)
   Genes: BCPNCO_18690 or BCPNCO_19415

20. Aldehyde:NAD+ oxidoreductase (rxn04234_c0), EC 1.2.1.3, 1.1.1.70
   H2O + NAD + Perillaldehyde ⇌ 2 H+ + NADH + Perillic acid  (cytosol)
   Genes: BCPNCO_18690 or BCPNCO_19415

21. 1-octanal dehydrogenase (NAD+) (rxn09975_c0), EC 1.2.1.3, 1.1.1.70
   H2O + NAD + octanal ⇌ 2 H+ + NADH + octanoate  (cytosol)
   Genes: BCPNCO_18690 or BCPNCO_19415

22. fatty aldehyde dehydrogenase (rxn19124_c0), EC 1.2.1.3, 1.1.1.70
   H2O + NAD + 1-Octanal ⇌ 2 H+ + NADH + octanoate  (cytosol)
   Genes: BCPNCO_18690 or BCPNCO_19415

23. 3-Butyn-1-al:NAD+ oxidoreductase (rxn33160_c0), EC 1.2.1.3, 1.1.1.70
   H2O + NAD + 3-Butyn-1-al ⇌ 2 H+ + NADH + 3-Butynoate  (cytosol)
   Genes: BCPNCO_18690 or BCPNCO_19415

Genes: BCPNCO_18690, BCPNCO_19415